Pyruvate metabolism in Herbaspirillum hiltneri N3
Subsystem of KBase model GCF_001267925.1, a genome-scale metabolic model of Herbaspirillum hiltneri N3. It holds 8 reactions and 12 genes.
The model file names no subsystems; reactions are grouped by the subsystem or pathway that their identifiers have in BiGG, VMH, KEGG or MetaCyc, so a group may be only a fragment of its pathway.

1. phosphate:oxaloacetate carboxy-lyase (adding phosphate;phosphoenolpyruvate-forming), EC 4.1.1.31
   Phosphate + Oxaloacetate + H+ <=> H2O + CO2 + Phosphoenolpyruvate  (cytosol)
   Genes: F506_RS09160

2. (S)-lactaldehyde:NAD+ oxidoreductase, EC 1.2.1.-, 1.2.1.21, 1.2.1.22
   H2O + NAD + L-Lactaldehyde <=> NADH + 2 H+ + L-Lactate  (cytosol)
   Genes: F506_RS05175 and F506_RS09985 and F506_RS08240

3. (S)-Lactate:ferricytochrome-c 2-oxidoreductase, EC 1.1.2.3
   2 Cytochrome c3+ + L-Lactate <=> Pyruvate + 2 H+ + 2 Cytochrome c2+  (cytosol)
   Genes: F506_RS12025

4. ATP:pyruvate,water phosphotransferase, EC 2.7.9.2
   H2O + ATP + Pyruvate => Phosphate + AMP + Phosphoenolpyruvate + 3 H+  (cytosol)
   Genes: F506_RS11750

5. (R)-S-Lactoylglutathione hydrolase, EC 3.1.2.6
   H2O + (R)-S-Lactoylglutathione => GSH + H+ + D-Lactate  (cytosol)
   Genes: F506_RS18345

6. (R)-S-Lactoylglutathione methylglyoxal-lyase (isomerizing), EC 4.4.1.5
   (R)-S-Lactoylglutathione <=> GSH + 2-Oxopropanal  (cytosol)
   Genes: F506_RS06840 and F506_RS17220 and F506_RS03990

7. acetyl-CoA:glyoxylate C-acetyltransferase (thioester-hydrolysing, carboxymethyl-forming), EC 2.3.3.9, 4.1.3.2
   H2O + Acetyl-CoA + Glyoxalate => CoA + H+ + L-Malate  (cytosol)
   Genes: F506_RS10550

8. (S)-Malate:NADP+ oxidoreductase(oxaloacetate-decarboxylating), EC 1.1.1.40
   NADP + L-Malate => NADPH + CO2 + Pyruvate  (cytosol)
   Genes: F506_RS18190

Genes: F506_RS11750, F506_RS09160, F506_RS12025, F506_RS05175, F506_RS09985, F506_RS08240, F506_RS18190, F506_RS18345, F506_RS10550, F506_RS06840, F506_RS17220, F506_RS03990